Organism: Saccharomyces cerevisiae S288C
Source: YMDB

Proteins
Probable 1-acyl-sn-glycerol-3-phosphate acyltransferase (SLC1, YDL052C, P33333); Glycerol-3-phosphate O-acyltransferase 1 (GPT1, YBL011W, P32784); Glycerol-3-phosphate O-acyltransferase 2 (GPT2, YKR067W, P36148); Lysophospholipid acyltransferase (ALE1, YOR175C, Q08548); CDP-diacylglycerol--glycerol-3-phosphate 3-phosphatidyltransferase (PGS1, YCL004W, P25578); Phosphatidate cytidylyltransferase (CDS1, YBR029C, P38221); Cardiolipin synthase (CRD1, YDL142C, Q07560); Lipase 5 (TGL5, YOR081C, Q12043); Lipase 4 (TGL4, YKR089C, P36165); Phosphatidylglycerophosphatase GEP4, mitochondrial (GEP4, YHR100C, P38812); Taz1p (N1NWI7); Cld1p (N1P9W4); Mitochondrial distribution and morphology protein 35 (MDM35, YKL053C-A, O60200); Mitochondrial distribution and morphology protein 10 (MDM10, YAL010C, P18409); Maintenance of mitochondrial morphology protein 1 (MMM1, YLL006W, P41800); Mitochondrial distribution and morphology protein 34 (MDM34, YGL219C, P53083); Phosphatidate cytidylyltransferase, mitochondrial (TAM41, YGR046W, P53230); Protein UPS1, mitochondrial (UPS1, YLR193C, Q05776); Lysophosphatidic acid:oleoyl-CoA acyltransferase 1 (LOA1, YPR139C, Q06508); Mitochondrial distribution and morphology protein 12 (MDM12, YOL009C, Q92328)

Metabolites
Coenzyme A; Glycerol 3-phosphate; Pyrophosphate; LPA(16:0/0:0); Cytidine triphosphate; Palmityl-CoA; Dihydroxyacetone phosphate; Cytidine monophosphate; NADPH; NADP; hexadec-2-enoyl-CoA; palmitoyl-CoA; hydron; water; phosphate; PA(16:0/16:1(9Z)); CL(12:0/15:1(9Z)/18:1(11Z)/27:1(9Z)); 1-MLCL(0:0/16:0/16:0/16:0); 2-MLCL(16:0/16:0/16:0/0:0); CDP-DG(12:0/15:1(9Z)); CDP-DG(18:1(11Z)/27:1(9Z)); PA(12:0/15:1(9Z)); PGP(16:0/16:0); PG(16:0/16:0); Glycerone phosphate

Reactions of these enzymes among the pathway's metabolites
1. PA(12:0/15:1(9Z)) + Hydrogen Ion + Cytidine triphosphate => Pyrophosphate + CDP-DG(12:0/15:1(9Z)); enzyme: Phosphatidate cytidylyltransferase (CDS1), Phosphatidate cytidylyltransferase, mitochondrial (TAM41)
2. CDP-DG(12:0/15:1(9Z)) + Glycerol 3-phosphate => PGP(16:0/16:0) + Hydrogen Ion + Cytidine monophosphate; enzyme: CDP-diacylglycerol--glycerol-3-phosphate 3-phosphatidyltransferase (PGS1)
3. PGP(16:0/16:0) + water => phosphate + PG(16:0/16:0); enzyme: Phosphatidylglycerophosphatase GEP4, mitochondrial (GEP4)
4. PG(16:0/16:0) + CDP-DG(18:1(11Z)/27:1(9Z)) => Cytidine monophosphate + Hydrogen Ion + CL(12:0/15:1(9Z)/18:1(11Z)/27:1(9Z)); enzyme: Cardiolipin synthase (CRD1)
5. CL(12:0/15:1(9Z)/18:1(11Z)/27:1(9Z)) => 1-MLCL(0:0/16:0/16:0/16:0); enzyme: Cld1p (N1P9W4)
6. 2-MLCL(16:0/16:0/16:0/0:0) => CL(12:0/15:1(9Z)/18:1(11Z)/27:1(9Z)); enzyme: Taz1p (N1NWI7)

Pathway: Cardiolipin Biosynthesis CL(12:0/15:1(9Z)/18:1(11Z)/27:1(9Z)) (PW007122)